modelKMX_PHO (edkerk/pcSecYeastSpecies): Exchange and demand reactions (part 4 of 7)
Organism: an organism or community that the file does not name
10906 reactions.

Boundary reactions, cytoplasm, leaves the system: r 1378 5 complex; r 1378 6 complex; r 1378 7 complex; r 1378 8 complex; r 1378 9 complex; r 1379 1 complex; r 1379 10 complex; r 1379 11 complex; r 1379 12 complex; r 1379 13 complex; r 1379 14 complex; r 1379 15 complex; r 1379 16 complex; r 1379 17 complex; r 1379 18 complex; r 1379 19 complex; r 1379 2 complex; r 1379 20 complex; r 1379 21 complex; r 1379 22 complex; r 1379 23 complex; r 1379 24 complex; r 1379 25 complex; r 1379 26 complex; r 1379 27 complex; r 1379 28 complex; r 1379 29 complex; r 1379 3 complex; r 1379 30 complex; r 1379 31 complex; r 1379 4 complex; r 1379 5 complex; r 1379 6 complex; r 1379 7 complex; r 1379 8 complex; r 1379 9 complex; r 1380 10 fwd complex; r 1380 10 rvs complex; r 1380 11 fwd complex; r 1380 11 rvs complex; r 1380 12 fwd complex; r 1380 12 rvs complex; r 1380 13 fwd complex; r 1380 13 rvs complex; r 1380 14 fwd complex; r 1380 14 rvs complex; r 1380 15 fwd complex; r 1380 15 rvs complex; r 1380 16 fwd complex; r 1380 16 rvs complex; r 1380 17 fwd complex; r 1380 17 rvs complex; r 1380 18 fwd complex; r 1380 18 rvs complex; r 1380 19 fwd complex; r 1380 19 rvs complex; r 1380 1 fwd complex; r 1380 1 rvs complex; r 1380 20 fwd complex; r 1380 20 rvs complex; r 1380 21 fwd complex; r 1380 21 rvs complex; r 1380 22 fwd complex; r 1380 22 rvs complex; r 1380 23 fwd complex; r 1380 23 rvs complex; r 1380 2 fwd complex; r 1380 2 rvs complex; r 1380 3 fwd complex; r 1380 3 rvs complex; r 1380 4 fwd complex; r 1380 4 rvs complex; r 1380 5 fwd complex; r 1380 5 rvs complex; r 1380 6 fwd complex; r 1380 6 rvs complex; r 1380 7 fwd complex; r 1380 7 rvs complex; r 1380 8 fwd complex; r 1380 8 rvs complex; r 1380 9 fwd complex; r 1380 9 rvs complex; r 1381 10 fwd complex; r 1381 10 rvs complex; r 1381 11 fwd complex; r 1381 11 rvs complex; r 1381 12 fwd complex; r 1381 12 rvs complex; r 1381 13 fwd complex; r 1381 13 rvs complex; r 1381 14 fwd complex; r 1381 14 rvs complex; r 1381 15 fwd complex; r 1381 15 rvs complex; r 1381 16 fwd complex; r 1381 16 rvs complex; r 1381 17 fwd complex; r 1381 17 rvs complex; r 1381 18 fwd complex; r 1381 18 rvs complex; r 1381 19 fwd complex; r 1381 19 rvs complex; r 1381 1 fwd complex; r 1381 1 rvs complex; r 1381 20 fwd complex; r 1381 20 rvs complex; r 1381 21 fwd complex; r 1381 21 rvs complex; r 1381 22 fwd complex; r 1381 22 rvs complex; r 1381 23 fwd complex; r 1381 23 rvs complex; r 1381 2 fwd complex; r 1381 2 rvs complex; r 1381 3 fwd complex; r 1381 3 rvs complex; r 1381 4 fwd complex; r 1381 4 rvs complex; r 1381 5 fwd complex; r 1381 5 rvs complex; r 1381 6 fwd complex; r 1381 6 rvs complex; r 1381 7 fwd complex; r 1381 7 rvs complex; r 1381 8 fwd complex; r 1381 8 rvs complex; r 1381 9 fwd complex; r 1381 9 rvs complex; r 1382 10 fwd complex; r 1382 10 rvs complex; r 1382 11 fwd complex; r 1382 11 rvs complex; r 1382 12 fwd complex; r 1382 12 rvs complex; r 1382 13 fwd complex; r 1382 13 rvs complex; r 1382 14 fwd complex; r 1382 14 rvs complex; r 1382 15 fwd complex; r 1382 15 rvs complex; r 1382 16 fwd complex; r 1382 16 rvs complex; r 1382 17 fwd complex; r 1382 17 rvs complex; r 1382 18 fwd complex; r 1382 18 rvs complex; r 1382 19 fwd complex; r 1382 19 rvs complex; r 1382 1 fwd complex; r 1382 1 rvs complex.
Boundary reactions, cytoplasm, leaves the system: r 1382 20 fwd complex; r 1382 20 rvs complex; r 1382 21 fwd complex; r 1382 21 rvs complex; r 1382 22 fwd complex; r 1382 22 rvs complex; r 1382 23 fwd complex; r 1382 23 rvs complex; r 1382 24 fwd complex; r 1382 24 rvs complex; r 1382 25 fwd complex; r 1382 25 rvs complex; r 1382 26 fwd complex; r 1382 26 rvs complex; r 1382 2 fwd complex; r 1382 2 rvs complex; r 1382 3 fwd complex; r 1382 3 rvs complex; r 1382 4 fwd complex; r 1382 4 rvs complex; r 1382 5 fwd complex; r 1382 5 rvs complex; r 1382 6 fwd complex; r 1382 6 rvs complex; r 1382 7 fwd complex; r 1382 7 rvs complex; r 1382 8 fwd complex; r 1382 8 rvs complex; r 1382 9 fwd complex; r 1382 9 rvs complex; r 1383 1 fwd complex; r 1383 1 rvs complex; r 1383 2 fwd complex; r 1383 2 rvs complex; r 1383 3 fwd complex; r 1383 3 rvs complex; r 1383 4 fwd complex; r 1383 4 rvs complex; r 1383 5 fwd complex; r 1383 5 rvs complex; r 1383 6 fwd complex; r 1383 6 rvs complex; r 1383 7 fwd complex; r 1383 7 rvs complex; r 1383 8 fwd complex; r 1383 8 rvs complex; r 1383 9 fwd complex; r 1383 9 rvs complex; r 1384 1 complex; r 1384 2 complex; r 1384 3 complex; r 1385 fwd complex; r 1385 rvs complex; r 1386 1 complex; r 1386 2 complex; r 1386 3 complex; r 1386 4 complex; r 1386 5 complex; r 1386 6 complex; r 1387 1 complex; r 1387 2 complex; r 1387 3 complex; r 1387 4 complex; r 1387 5 complex; r 1387 6 complex; r 1388 fwd complex; r 1388 rvs complex; r 1389 1 fwd complex; r 1389 1 rvs complex; r 1389 2 fwd complex; r 1389 2 rvs complex; r 1389 3 fwd complex; r 1389 3 rvs complex; r 1389 4 fwd complex; r 1389 4 rvs complex; r 1389 5 fwd complex; r 1389 5 rvs complex; r 1390 10 fwd complex; r 1390 10 rvs complex; r 1390 11 fwd complex; r 1390 11 rvs complex; r 1390 12 fwd complex; r 1390 12 rvs complex; r 1390 13 fwd complex; r 1390 13 rvs complex; r 1390 14 fwd complex; r 1390 14 rvs complex; r 1390 15 fwd complex; r 1390 15 rvs complex; r 1390 16 fwd complex; r 1390 16 rvs complex; r 1390 17 fwd complex; r 1390 17 rvs complex; r 1390 18 fwd complex; r 1390 18 rvs complex; r 1390 19 fwd complex; r 1390 19 rvs complex; r 1390 1 fwd complex; r 1390 1 rvs complex; r 1390 20 fwd complex; r 1390 20 rvs complex; r 1390 21 fwd complex; r 1390 21 rvs complex; r 1390 22 fwd complex; r 1390 22 rvs complex; r 1390 23 fwd complex; r 1390 23 rvs complex; r 1390 24 fwd complex; r 1390 24 rvs complex; r 1390 25 fwd complex; r 1390 25 rvs complex; r 1390 2 fwd complex; r 1390 2 rvs complex; r 1390 3 fwd complex; r 1390 3 rvs complex; r 1390 4 fwd complex; r 1390 4 rvs complex; r 1390 5 fwd complex; r 1390 5 rvs complex; r 1390 6 fwd complex; r 1390 6 rvs complex; r 1390 7 fwd complex; r 1390 7 rvs complex; r 1390 8 fwd complex; r 1390 8 rvs complex; r 1390 9 fwd complex; r 1390 9 rvs complex; r 1391 complex; r 1392 10 fwd complex; r 1392 10 rvs complex; r 1392 11 fwd complex; r 1392 11 rvs complex; r 1392 12 fwd complex; r 1392 12 rvs complex; r 1392 13 fwd complex; r 1392 13 rvs complex; r 1392 14 fwd complex; r 1392 14 rvs complex; r 1392 15 fwd complex; r 1392 15 rvs complex; r 1392 16 fwd complex; r 1392 16 rvs complex; r 1392 1 fwd complex; r 1392 1 rvs complex; r 1392 2 fwd complex; r 1392 2 rvs complex; r 1392 3 fwd complex; r 1392 3 rvs complex; r 1392 4 fwd complex; r 1392 4 rvs complex.
Boundary reactions, cytoplasm, leaves the system: r 1392 5 fwd complex; r 1392 5 rvs complex; r 1392 6 fwd complex; r 1392 6 rvs complex; r 1392 7 fwd complex; r 1392 7 rvs complex; r 1392 8 fwd complex; r 1392 8 rvs complex; r 1392 9 fwd complex; r 1392 9 rvs complex; r 1393 1 complex; r 1393 2 complex; r 1394 10 fwd complex; r 1394 10 rvs complex; r 1394 11 fwd complex; r 1394 11 rvs complex; r 1394 12 fwd complex; r 1394 12 rvs complex; r 1394 1 fwd complex; r 1394 1 rvs complex; r 1394 2 fwd complex; r 1394 2 rvs complex; r 1394 3 fwd complex; r 1394 3 rvs complex; r 1394 4 fwd complex; r 1394 4 rvs complex; r 1394 5 fwd complex; r 1394 5 rvs complex; r 1394 6 fwd complex; r 1394 6 rvs complex; r 1394 7 fwd complex; r 1394 7 rvs complex; r 1394 8 fwd complex; r 1394 8 rvs complex; r 1394 9 fwd complex; r 1394 9 rvs complex; r 1395 10 fwd complex; r 1395 10 rvs complex; r 1395 11 fwd complex; r 1395 11 rvs complex; r 1395 12 fwd complex; r 1395 12 rvs complex; r 1395 13 fwd complex; r 1395 13 rvs complex; r 1395 14 fwd complex; r 1395 14 rvs complex; r 1395 15 fwd complex; r 1395 15 rvs complex; r 1395 1 fwd complex; r 1395 1 rvs complex; r 1395 2 fwd complex; r 1395 2 rvs complex; r 1395 3 fwd complex; r 1395 3 rvs complex; r 1395 4 fwd complex; r 1395 4 rvs complex; r 1395 5 fwd complex; r 1395 5 rvs complex; r 1395 6 fwd complex; r 1395 6 rvs complex; r 1395 7 fwd complex; r 1395 7 rvs complex; r 1395 8 fwd complex; r 1395 8 rvs complex; r 1395 9 fwd complex; r 1395 9 rvs complex; r 1396 1 complex; r 1396 2 complex; r 1396 3 complex; r 1396 4 complex; r 1396 5 complex; r 1396 6 complex; r 1397 complex; r 1398 10 fwd complex; r 1398 10 rvs complex; r 1398 11 fwd complex; r 1398 11 rvs complex; r 1398 12 fwd complex; r 1398 12 rvs complex; r 1398 13 fwd complex; r 1398 13 rvs complex; r 1398 14 fwd complex; r 1398 14 rvs complex; r 1398 15 fwd complex; r 1398 15 rvs complex; r 1398 16 fwd complex; r 1398 16 rvs complex; r 1398 17 fwd complex; r 1398 17 rvs complex; r 1398 18 fwd complex; r 1398 18 rvs complex; r 1398 19 fwd complex; r 1398 19 rvs complex; r 1398 1 fwd complex; r 1398 1 rvs complex; r 1398 20 fwd complex; r 1398 20 rvs complex; r 1398 21 fwd complex; r 1398 21 rvs complex; r 1398 22 fwd complex; r 1398 22 rvs complex; r 1398 23 fwd complex; r 1398 23 rvs complex; r 1398 24 fwd complex; r 1398 24 rvs complex; r 1398 25 fwd complex; r 1398 25 rvs complex; r 1398 2 fwd complex; r 1398 2 rvs complex; r 1398 3 fwd complex; r 1398 3 rvs complex; r 1398 4 fwd complex; r 1398 4 rvs complex; r 1398 5 fwd complex; r 1398 5 rvs complex; r 1398 6 fwd complex; r 1398 6 rvs complex; r 1398 7 fwd complex; r 1398 7 rvs complex; r 1398 8 fwd complex; r 1398 8 rvs complex; r 1398 9 fwd complex; r 1398 9 rvs complex; r 1399 1 complex; r 1399 2 complex; r 1400 1 fwd complex; r 1400 1 rvs complex; r 1400 2 fwd complex; r 1400 2 rvs complex; r 1401 1 complex; r 1401 10 complex; r 1401 11 complex; r 1401 12 complex; r 1401 13 complex; r 1401 14 complex; r 1401 15 complex; r 1401 16 complex; r 1401 17 complex; r 1401 18 complex; r 1401 19 complex; r 1401 2 complex; r 1401 20 complex; r 1401 21 complex; r 1401 22 complex; r 1401 23 complex; r 1401 24 complex; r 1401 25 complex; r 1401 26 complex; r 1401 27 complex; r 1401 28 complex.
Boundary reactions, cytoplasm, leaves the system: r 1401 29 complex; r 1401 3 complex; r 1401 4 complex; r 1401 5 complex; r 1401 6 complex; r 1401 7 complex; r 1401 8 complex; r 1401 9 complex; r 1402 1 complex; r 1402 10 complex; r 1402 11 complex; r 1402 12 complex; r 1402 13 complex; r 1402 14 complex; r 1402 15 complex; r 1402 16 complex; r 1402 17 complex; r 1402 18 complex; r 1402 19 complex; r 1402 2 complex; r 1402 20 complex; r 1402 21 complex; r 1402 22 complex; r 1402 23 complex; r 1402 24 complex; r 1402 25 complex; r 1402 26 complex; r 1402 27 complex; r 1402 28 complex; r 1402 29 complex; r 1402 3 complex; r 1402 4 complex; r 1402 5 complex; r 1402 6 complex; r 1402 7 complex; r 1402 8 complex; r 1402 9 complex; r 1403 1 complex; r 1403 10 complex; r 1403 11 complex; r 1403 12 complex; r 1403 13 complex; r 1403 14 complex; r 1403 15 complex; r 1403 16 complex; r 1403 17 complex; r 1403 18 complex; r 1403 19 complex; r 1403 2 complex; r 1403 20 complex; r 1403 21 complex; r 1403 22 complex; r 1403 23 complex; r 1403 24 complex; r 1403 25 complex; r 1403 26 complex; r 1403 27 complex; r 1403 28 complex; r 1403 29 complex; r 1403 3 complex; r 1403 4 complex; r 1403 5 complex; r 1403 6 complex; r 1403 7 complex; r 1403 8 complex; r 1403 9 complex; r 1404 1 complex; r 1404 2 complex; r 1404 3 complex; r 1404 4 complex; r 1404 5 complex; r 1405 10 fwd complex; r 1405 10 rvs complex; r 1405 1 fwd complex; r 1405 1 rvs complex; r 1405 2 fwd complex; r 1405 2 rvs complex; r 1405 3 fwd complex; r 1405 3 rvs complex; r 1405 4 fwd complex; r 1405 4 rvs complex; r 1405 5 fwd complex; r 1405 5 rvs complex; r 1405 6 fwd complex; r 1405 6 rvs complex; r 1405 7 fwd complex; r 1405 7 rvs complex; r 1405 8 fwd complex; r 1405 8 rvs complex; r 1405 9 fwd complex; r 1405 9 rvs complex; r 1406 1 fwd complex; r 1406 1 rvs complex; r 1406 2 fwd complex; r 1406 2 rvs complex; r 1406 3 fwd complex; r 1406 3 rvs complex; r 1406 4 fwd complex; r 1406 4 rvs complex; r 1407 10 fwd complex; r 1407 10 rvs complex; r 1407 1 fwd complex; r 1407 1 rvs complex; r 1407 2 fwd complex; r 1407 2 rvs complex; r 1407 3 fwd complex; r 1407 3 rvs complex; r 1407 4 fwd complex; r 1407 4 rvs complex; r 1407 5 fwd complex; r 1407 5 rvs complex; r 1407 6 fwd complex; r 1407 6 rvs complex; r 1407 7 fwd complex; r 1407 7 rvs complex; r 1407 8 fwd complex; r 1407 8 rvs complex; r 1407 9 fwd complex; r 1407 9 rvs complex; r 1408 1 fwd complex; r 1408 1 rvs complex; r 1408 2 fwd complex; r 1408 2 rvs complex; r 1408 3 fwd complex; r 1408 3 rvs complex; r 1408 4 fwd complex; r 1408 4 rvs complex; r 1408 5 fwd complex; r 1408 5 rvs complex; r 1408 6 fwd complex; r 1408 6 rvs complex; r 1408 7 fwd complex; r 1408 7 rvs complex; r 1408 8 fwd complex; r 1408 8 rvs complex; r 1409 10 fwd complex; r 1409 10 rvs complex; r 1409 1 fwd complex; r 1409 1 rvs complex; r 1409 2 fwd complex; r 1409 2 rvs complex; r 1409 3 fwd complex; r 1409 3 rvs complex; r 1409 4 fwd complex; r 1409 4 rvs complex; r 1409 5 fwd complex; r 1409 5 rvs complex; r 1409 6 fwd complex; r 1409 6 rvs complex; r 1409 7 fwd complex.
Boundary reactions, cytoplasm, leaves the system: r 1409 7 rvs complex; r 1409 8 fwd complex; r 1409 8 rvs complex; r 1409 9 fwd complex; r 1409 9 rvs complex; r 1410 1 fwd complex; r 1410 1 rvs complex; r 1410 2 fwd complex; r 1410 2 rvs complex; r 1410 3 fwd complex; r 1410 3 rvs complex; r 1410 4 fwd complex; r 1410 4 rvs complex; r 1410 5 fwd complex; r 1410 5 rvs complex; r 1411 1 fwd complex; r 1411 1 rvs complex; r 1411 2 fwd complex; r 1411 2 rvs complex; r 1411 3 fwd complex; r 1411 3 rvs complex; r 1411 4 fwd complex; r 1411 4 rvs complex; r 1411 5 fwd complex; r 1411 5 rvs complex; r 1412 1 fwd complex; r 1412 1 rvs complex; r 1412 2 fwd complex; r 1412 2 rvs complex; r 1412 3 fwd complex; r 1412 3 rvs complex; r 1412 4 fwd complex; r 1412 4 rvs complex; r 1412 5 fwd complex; r 1412 5 rvs complex; r 1412 6 fwd complex; r 1412 6 rvs complex; r 1412 7 fwd complex; r 1412 7 rvs complex; r 1412 8 fwd complex; r 1412 8 rvs complex; r 1413 1 fwd complex; r 1413 1 rvs complex; r 1413 2 fwd complex; r 1413 2 rvs complex; r 1413 3 fwd complex; r 1413 3 rvs complex; r 1413 4 fwd complex; r 1413 4 rvs complex; r 1413 5 fwd complex; r 1413 5 rvs complex; r 1413 6 fwd complex; r 1413 6 rvs complex; r 1413 7 fwd complex; r 1413 7 rvs complex; r 1413 8 fwd complex; r 1413 8 rvs complex; r 1414 1 fwd complex; r 1414 1 rvs complex; r 1414 2 fwd complex; r 1414 2 rvs complex; r 1414 3 fwd complex; r 1414 3 rvs complex; r 1414 4 fwd complex; r 1414 4 rvs complex; r 1414 5 fwd complex; r 1414 5 rvs complex; r 1414 6 fwd complex; r 1414 6 rvs complex; r 1414 7 fwd complex; r 1414 7 rvs complex; r 1414 8 fwd complex; r 1414 8 rvs complex; r 1414 9 fwd complex; r 1414 9 rvs complex; r 1415 10 fwd complex; r 1415 10 rvs complex; r 1415 11 fwd complex; r 1415 11 rvs complex; r 1415 12 fwd complex; r 1415 12 rvs complex; r 1415 13 fwd complex; r 1415 13 rvs complex; r 1415 14 fwd complex; r 1415 14 rvs complex; r 1415 15 fwd complex; r 1415 15 rvs complex; r 1415 16 fwd complex; r 1415 16 rvs complex; r 1415 17 fwd complex; r 1415 17 rvs complex; r 1415 18 fwd complex; r 1415 18 rvs complex; r 1415 19 fwd complex; r 1415 19 rvs complex; r 1415 1 fwd complex; r 1415 1 rvs complex; r 1415 20 fwd complex; r 1415 20 rvs complex; r 1415 21 fwd complex; r 1415 21 rvs complex; r 1415 2 fwd complex; r 1415 2 rvs complex; r 1415 3 fwd complex; r 1415 3 rvs complex; r 1415 4 fwd complex; r 1415 4 rvs complex; r 1415 5 fwd complex; r 1415 5 rvs complex; r 1415 6 fwd complex; r 1415 6 rvs complex; r 1415 7 fwd complex; r 1415 7 rvs complex; r 1415 8 fwd complex; r 1415 8 rvs complex; r 1415 9 fwd complex; r 1415 9 rvs complex; r 1416 1 fwd complex; r 1416 1 rvs complex; r 1416 2 fwd complex; r 1416 2 rvs complex; r 1416 3 fwd complex; r 1416 3 rvs complex; r 1416 4 fwd complex; r 1416 4 rvs complex; r 1416 5 fwd complex; r 1416 5 rvs complex; r 1416 6 fwd complex; r 1416 6 rvs complex; r 1416 7 fwd complex; r 1416 7 rvs complex; r 1416 8 fwd complex; r 1416 8 rvs complex; r 1417 1 fwd complex; r 1417 1 rvs complex; r 1417 2 fwd complex; r 1417 2 rvs complex; r 1417 3 fwd complex; r 1417 3 rvs complex; r 1417 4 fwd complex; r 1417 4 rvs complex; r 1418 10 fwd complex; r 1418 10 rvs complex; r 1418 11 fwd complex; r 1418 11 rvs complex; r 1418 12 fwd complex; r 1418 12 rvs complex; r 1418 1 fwd complex; r 1418 1 rvs complex; r 1418 2 fwd complex.
Boundary reactions, cytoplasm, leaves the system: r 1418 2 rvs complex; r 1418 3 fwd complex; r 1418 3 rvs complex; r 1418 4 fwd complex; r 1418 4 rvs complex; r 1418 5 fwd complex; r 1418 5 rvs complex; r 1418 6 fwd complex; r 1418 6 rvs complex; r 1418 7 fwd complex; r 1418 7 rvs complex; r 1418 8 fwd complex; r 1418 8 rvs complex; r 1418 9 fwd complex; r 1418 9 rvs complex; r 1419 1 fwd complex; r 1419 1 rvs complex; r 1419 2 fwd complex; r 1419 2 rvs complex; r 1419 3 fwd complex; r 1419 3 rvs complex; r 1419 4 fwd complex; r 1419 4 rvs complex; r 1419 5 fwd complex; r 1419 5 rvs complex; r 1419 6 fwd complex; r 1419 6 rvs complex; r 1419 7 fwd complex; r 1419 7 rvs complex; r 1419 8 fwd complex; r 1419 8 rvs complex; r 1419 9 fwd complex; r 1419 9 rvs complex; r 1420 1 fwd complex; r 1420 1 rvs complex; r 1420 2 fwd complex; r 1420 2 rvs complex; r 1420 3 fwd complex; r 1420 3 rvs complex; r 1420 4 fwd complex; r 1420 4 rvs complex; r 1420 5 fwd complex; r 1420 5 rvs complex; r 1420 6 fwd complex; r 1420 6 rvs complex; r 1421 fwd complex; r 1421 rvs complex; r 1422 1 fwd complex; r 1422 1 rvs complex; r 1422 2 fwd complex; r 1422 2 rvs complex; r 1422 3 fwd complex; r 1422 3 rvs complex; r 1422 4 fwd complex; r 1422 4 rvs complex; r 1422 5 fwd complex; r 1422 5 rvs complex; r 1422 6 fwd complex; r 1422 6 rvs complex; r 1423 10 fwd complex; r 1423 10 rvs complex; r 1423 11 fwd complex; r 1423 11 rvs complex; r 1423 1 fwd complex; r 1423 1 rvs complex; r 1423 2 fwd complex; r 1423 2 rvs complex; r 1423 3 fwd complex; r 1423 3 rvs complex; r 1423 4 fwd complex; r 1423 4 rvs complex; r 1423 5 fwd complex; r 1423 5 rvs complex; r 1423 6 fwd complex; r 1423 6 rvs complex; r 1423 7 fwd complex; r 1423 7 rvs complex; r 1423 8 fwd complex; r 1423 8 rvs complex; r 1423 9 fwd complex; r 1423 9 rvs complex; r 1424 10 fwd complex; r 1424 10 rvs complex; r 1424 11 fwd complex; r 1424 11 rvs complex; r 1424 1 fwd complex; r 1424 1 rvs complex; r 1424 2 fwd complex; r 1424 2 rvs complex; r 1424 3 fwd complex; r 1424 3 rvs complex; r 1424 4 fwd complex; r 1424 4 rvs complex; r 1424 5 fwd complex; r 1424 5 rvs complex; r 1424 6 fwd complex; r 1424 6 rvs complex; r 1424 7 fwd complex; r 1424 7 rvs complex; r 1424 8 fwd complex; r 1424 8 rvs complex; r 1424 9 fwd complex; r 1424 9 rvs complex; r 1425 10 fwd complex; r 1425 10 rvs complex; r 1425 11 fwd complex; r 1425 11 rvs complex; r 1425 12 fwd complex; r 1425 12 rvs complex; r 1425 13 fwd complex; r 1425 13 rvs complex; r 1425 14 fwd complex; r 1425 14 rvs complex; r 1425 15 fwd complex; r 1425 15 rvs complex; r 1425 16 fwd complex; r 1425 16 rvs complex; r 1425 17 fwd complex; r 1425 17 rvs complex; r 1425 18 fwd complex; r 1425 18 rvs complex; r 1425 19 fwd complex; r 1425 19 rvs complex; r 1425 1 fwd complex; r 1425 1 rvs complex; r 1425 20 fwd complex; r 1425 20 rvs complex; r 1425 21 fwd complex; r 1425 21 rvs complex; r 1425 22 fwd complex; r 1425 22 rvs complex; r 1425 23 fwd complex; r 1425 23 rvs complex; r 1425 2 fwd complex; r 1425 2 rvs complex; r 1425 3 fwd complex; r 1425 3 rvs complex; r 1425 4 fwd complex; r 1425 4 rvs complex; r 1425 5 fwd complex; r 1425 5 rvs complex; r 1425 6 fwd complex; r 1425 6 rvs complex; r 1425 7 fwd complex; r 1425 7 rvs complex; r 1425 8 fwd complex; r 1425 8 rvs complex; r 1425 9 fwd complex; r 1425 9 rvs complex; r 1426 10 fwd complex.
Boundary reactions, cytoplasm, leaves the system: r 1426 10 rvs complex; r 1426 11 fwd complex; r 1426 11 rvs complex; r 1426 12 fwd complex; r 1426 12 rvs complex; r 1426 13 fwd complex; r 1426 13 rvs complex; r 1426 14 fwd complex; r 1426 14 rvs complex; r 1426 15 fwd complex; r 1426 15 rvs complex; r 1426 16 fwd complex; r 1426 16 rvs complex; r 1426 1 fwd complex; r 1426 1 rvs complex; r 1426 2 fwd complex; r 1426 2 rvs complex; r 1426 3 fwd complex; r 1426 3 rvs complex; r 1426 4 fwd complex; r 1426 4 rvs complex; r 1426 5 fwd complex; r 1426 5 rvs complex; r 1426 6 fwd complex; r 1426 6 rvs complex; r 1426 7 fwd complex; r 1426 7 rvs complex; r 1426 8 fwd complex; r 1426 8 rvs complex; r 1426 9 fwd complex; r 1426 9 rvs complex; r 1427 1 fwd complex; r 1427 1 rvs complex; r 1427 2 fwd complex; r 1427 2 rvs complex; r 1428 1 fwd complex; r 1428 1 rvs complex; r 1428 2 fwd complex; r 1428 2 rvs complex; r 1428 3 fwd complex; r 1428 3 rvs complex; r 1428 4 fwd complex; r 1428 4 rvs complex; r 1428 5 fwd complex; r 1428 5 rvs complex; r 1429 1 fwd complex; r 1429 1 rvs complex; r 1429 2 fwd complex; r 1429 2 rvs complex; r 1429 3 fwd complex; r 1429 3 rvs complex; r 1429 4 fwd complex; r 1429 4 rvs complex; r 1429 5 fwd complex; r 1429 5 rvs complex; r 1429 6 fwd complex; r 1429 6 rvs complex; r 1429 7 fwd complex; r 1429 7 rvs complex; r 1429 8 fwd complex; r 1429 8 rvs complex; r 1430 10 fwd complex; r 1430 10 rvs complex; r 1430 1 fwd complex; r 1430 1 rvs complex; r 1430 2 fwd complex; r 1430 2 rvs complex; r 1430 3 fwd complex; r 1430 3 rvs complex; r 1430 4 fwd complex; r 1430 4 rvs complex; r 1430 5 fwd complex; r 1430 5 rvs complex; r 1430 6 fwd complex; r 1430 6 rvs complex; r 1430 7 fwd complex; r 1430 7 rvs complex; r 1430 8 fwd complex; r 1430 8 rvs complex; r 1430 9 fwd complex; r 1430 9 rvs complex; r 1431 10 fwd complex; r 1431 10 rvs complex; r 1431 1 fwd complex; r 1431 1 rvs complex; r 1431 2 fwd complex; r 1431 2 rvs complex; r 1431 3 fwd complex; r 1431 3 rvs complex; r 1431 4 fwd complex; r 1431 4 rvs complex; r 1431 5 fwd complex; r 1431 5 rvs complex; r 1431 6 fwd complex; r 1431 6 rvs complex; r 1431 7 fwd complex; r 1431 7 rvs complex; r 1431 8 fwd complex; r 1431 8 rvs complex; r 1431 9 fwd complex; r 1431 9 rvs complex; r 1432 1 fwd complex; r 1432 1 rvs complex; r 1432 2 fwd complex; r 1432 2 rvs complex; r 1432 3 fwd complex; r 1432 3 rvs complex; r 1432 4 fwd complex; r 1432 4 rvs complex; r 1432 5 fwd complex; r 1432 5 rvs complex; r 1432 6 fwd complex; r 1432 6 rvs complex; r 1432 7 fwd complex; r 1432 7 rvs complex; r 1432 8 fwd complex; r 1432 8 rvs complex; r 1433 1 fwd complex; r 1433 1 rvs complex; r 1433 2 fwd complex; r 1433 2 rvs complex; r 1433 3 fwd complex; r 1433 3 rvs complex; r 1433 4 fwd complex; r 1433 4 rvs complex; r 1433 5 fwd complex; r 1433 5 rvs complex; r 1433 6 fwd complex; r 1433 6 rvs complex; r 1433 7 fwd complex; r 1433 7 rvs complex; r 1433 8 fwd complex; r 1433 8 rvs complex; r 1433 9 fwd complex; r 1433 9 rvs complex; r 1434 10 fwd complex; r 1434 10 rvs complex; r 1434 11 fwd complex; r 1434 11 rvs complex; r 1434 12 fwd complex; r 1434 12 rvs complex; r 1434 13 fwd complex; r 1434 13 rvs complex; r 1434 14 fwd complex; r 1434 14 rvs complex; r 1434 15 fwd complex; r 1434 15 rvs complex; r 1434 16 fwd complex; r 1434 16 rvs complex; r 1434 1 fwd complex.
Boundary reactions, cytoplasm, leaves the system: r 1434 1 rvs complex; r 1434 2 fwd complex; r 1434 2 rvs complex; r 1434 3 fwd complex; r 1434 3 rvs complex; r 1434 4 fwd complex; r 1434 4 rvs complex; r 1434 5 fwd complex; r 1434 5 rvs complex; r 1434 6 fwd complex; r 1434 6 rvs complex; r 1434 7 fwd complex; r 1434 7 rvs complex; r 1434 8 fwd complex; r 1434 8 rvs complex; r 1434 9 fwd complex; r 1434 9 rvs complex; r 1435 10 fwd complex; r 1435 10 rvs complex; r 1435 11 fwd complex; r 1435 11 rvs complex; r 1435 12 fwd complex; r 1435 12 rvs complex; r 1435 13 fwd complex; r 1435 13 rvs complex; r 1435 14 fwd complex; r 1435 14 rvs complex; r 1435 15 fwd complex; r 1435 15 rvs complex; r 1435 16 fwd complex; r 1435 16 rvs complex; r 1435 17 fwd complex; r 1435 17 rvs complex; r 1435 18 fwd complex; r 1435 18 rvs complex; r 1435 19 fwd complex; r 1435 19 rvs complex; r 1435 1 fwd complex; r 1435 1 rvs complex; r 1435 20 fwd complex; r 1435 20 rvs complex; r 1435 21 fwd complex; r 1435 21 rvs complex; r 1435 2 fwd complex; r 1435 2 rvs complex; r 1435 3 fwd complex; r 1435 3 rvs complex; r 1435 4 fwd complex; r 1435 4 rvs complex; r 1435 5 fwd complex; r 1435 5 rvs complex; r 1435 6 fwd complex; r 1435 6 rvs complex; r 1435 7 fwd complex; r 1435 7 rvs complex; r 1435 8 fwd complex; r 1435 8 rvs complex; r 1435 9 fwd complex; r 1435 9 rvs complex; r 1436 10 fwd complex; r 1436 10 rvs complex; r 1436 11 fwd complex; r 1436 11 rvs complex; r 1436 12 fwd complex; r 1436 12 rvs complex; r 1436 13 fwd complex; r 1436 13 rvs complex; r 1436 14 fwd complex; r 1436 14 rvs complex; r 1436 15 fwd complex; r 1436 15 rvs complex; r 1436 16 fwd complex; r 1436 16 rvs complex; r 1436 17 fwd complex; r 1436 17 rvs complex; r 1436 18 fwd complex; r 1436 18 rvs complex; r 1436 19 fwd complex; r 1436 19 rvs complex; r 1436 1 fwd complex; r 1436 1 rvs complex; r 1436 20 fwd complex; r 1436 20 rvs complex; r 1436 21 fwd complex; r 1436 21 rvs complex; r 1436 2 fwd complex; r 1436 2 rvs complex; r 1436 3 fwd complex; r 1436 3 rvs complex; r 1436 4 fwd complex; r 1436 4 rvs complex; r 1436 5 fwd complex; r 1436 5 rvs complex; r 1436 6 fwd complex; r 1436 6 rvs complex; r 1436 7 fwd complex; r 1436 7 rvs complex; r 1436 8 fwd complex; r 1436 8 rvs complex; r 1436 9 fwd complex; r 1436 9 rvs complex; r 1437 1 fwd complex; r 1437 1 rvs complex; r 1437 2 fwd complex; r 1437 2 rvs complex; r 1437 3 fwd complex; r 1437 3 rvs complex; r 1437 4 fwd complex; r 1437 4 rvs complex; r 1437 5 fwd complex; r 1437 5 rvs complex; r 1437 6 fwd complex; r 1437 6 rvs complex; r 1437 7 fwd complex; r 1437 7 rvs complex; r 1437 8 fwd complex; r 1437 8 rvs complex; r 1437 9 fwd complex; r 1437 9 rvs complex; r 1438 1 fwd complex; r 1438 1 rvs complex; r 1438 2 fwd complex; r 1438 2 rvs complex; r 1438 3 fwd complex; r 1438 3 rvs complex; r 1438 4 fwd complex; r 1438 4 rvs complex; r 1438 5 fwd complex; r 1438 5 rvs complex; r 1439 1 fwd complex; r 1439 1 rvs complex; r 1439 2 fwd complex; r 1439 2 rvs complex; r 1439 3 fwd complex; r 1439 3 rvs complex; r 1439 4 fwd complex; r 1439 4 rvs complex; r 1440 1 fwd complex; r 1440 1 rvs complex; r 1440 2 fwd complex; r 1440 2 rvs complex; r 1440 3 fwd complex; r 1440 3 rvs complex; r 1440 4 fwd complex; r 1440 4 rvs complex; r 1441 10 fwd complex; r 1441 10 rvs complex; r 1441 11 fwd complex; r 1441 11 rvs complex; r 1441 12 fwd complex.
Boundary reactions, cytoplasm, leaves the system: r 1441 12 rvs complex; r 1441 13 fwd complex; r 1441 13 rvs complex; r 1441 14 fwd complex; r 1441 14 rvs complex; r 1441 15 fwd complex; r 1441 15 rvs complex; r 1441 16 fwd complex; r 1441 16 rvs complex; r 1441 17 fwd complex; r 1441 17 rvs complex; r 1441 18 fwd complex; r 1441 18 rvs complex; r 1441 19 fwd complex; r 1441 19 rvs complex; r 1441 1 fwd complex; r 1441 1 rvs complex; r 1441 20 fwd complex; r 1441 20 rvs complex; r 1441 21 fwd complex; r 1441 21 rvs complex; r 1441 2 fwd complex; r 1441 2 rvs complex; r 1441 3 fwd complex; r 1441 3 rvs complex; r 1441 4 fwd complex; r 1441 4 rvs complex; r 1441 5 fwd complex; r 1441 5 rvs complex; r 1441 6 fwd complex; r 1441 6 rvs complex; r 1441 7 fwd complex; r 1441 7 rvs complex; r 1441 8 fwd complex; r 1441 8 rvs complex; r 1441 9 fwd complex; r 1441 9 rvs complex; r 1442 10 fwd complex; r 1442 10 rvs complex; r 1442 1 fwd complex; r 1442 1 rvs complex; r 1442 2 fwd complex; r 1442 2 rvs complex; r 1442 3 fwd complex; r 1442 3 rvs complex; r 1442 4 fwd complex; r 1442 4 rvs complex; r 1442 5 fwd complex; r 1442 5 rvs complex; r 1442 6 fwd complex; r 1442 6 rvs complex; r 1442 7 fwd complex; r 1442 7 rvs complex; r 1442 8 fwd complex; r 1442 8 rvs complex; r 1442 9 fwd complex; r 1442 9 rvs complex; r 1443 1 fwd complex; r 1443 1 rvs complex; r 1443 2 fwd complex; r 1443 2 rvs complex; r 1444 1 fwd complex; r 1444 1 rvs complex; r 1444 2 fwd complex; r 1444 2 rvs complex; r 1444 3 fwd complex; r 1444 3 rvs complex; r 1444 4 fwd complex; r 1444 4 rvs complex; r 1444 5 fwd complex; r 1444 5 rvs complex; r 1444 6 fwd complex; r 1444 6 rvs complex; r 1444 7 fwd complex; r 1444 7 rvs complex; r 1445 1 fwd complex; r 1445 1 rvs complex; r 1445 2 fwd complex; r 1445 2 rvs complex; r 1445 3 fwd complex; r 1445 3 rvs complex; r 1445 4 fwd complex; r 1445 4 rvs complex; r 1445 5 fwd complex; r 1445 5 rvs complex; r 1445 6 fwd complex; r 1445 6 rvs complex; r 1445 7 fwd complex; r 1445 7 rvs complex; r 1446 1 fwd complex; r 1446 1 rvs complex; r 1446 2 fwd complex; r 1446 2 rvs complex; r 1447 10 fwd complex; r 1447 10 rvs complex; r 1447 1 fwd complex; r 1447 1 rvs complex; r 1447 2 fwd complex; r 1447 2 rvs complex; r 1447 3 fwd complex; r 1447 3 rvs complex; r 1447 4 fwd complex; r 1447 4 rvs complex; r 1447 5 fwd complex; r 1447 5 rvs complex; r 1447 6 fwd complex; r 1447 6 rvs complex; r 1447 7 fwd complex; r 1447 7 rvs complex; r 1447 8 fwd complex; r 1447 8 rvs complex; r 1447 9 fwd complex; r 1447 9 rvs complex; r 1448 1 fwd complex; r 1448 1 rvs complex; r 1448 2 fwd complex; r 1448 2 rvs complex; r 1448 3 fwd complex; r 1448 3 rvs complex; r 1448 4 fwd complex; r 1448 4 rvs complex; r 1448 5 fwd complex; r 1448 5 rvs complex; r 1448 6 fwd complex; r 1448 6 rvs complex; r 1448 7 fwd complex; r 1448 7 rvs complex; r 1449 1 fwd complex; r 1449 1 rvs complex; r 1449 2 fwd complex; r 1449 2 rvs complex; r 1449 3 fwd complex; r 1449 3 rvs complex; r 1449 4 fwd complex; r 1449 4 rvs complex; r 1449 5 fwd complex; r 1449 5 rvs complex; r 1449 6 fwd complex; r 1449 6 rvs complex; r 1449 7 fwd complex; r 1449 7 rvs complex; r 1449 8 fwd complex; r 1449 8 rvs complex; r 1449 9 fwd complex; r 1449 9 rvs complex; r 1450 1 fwd complex; r 1450 1 rvs complex; r 1450 2 fwd complex; r 1450 2 rvs complex; r 1450 3 fwd complex.
Boundary reactions, cytoplasm, leaves the system: r 1450 3 rvs complex; r 1451 10 fwd complex; r 1451 10 rvs complex; r 1451 11 fwd complex; r 1451 11 rvs complex; r 1451 12 fwd complex; r 1451 12 rvs complex; r 1451 13 fwd complex; r 1451 13 rvs complex; r 1451 1 fwd complex; r 1451 1 rvs complex; r 1451 2 fwd complex; r 1451 2 rvs complex; r 1451 3 fwd complex; r 1451 3 rvs complex; r 1451 4 fwd complex; r 1451 4 rvs complex; r 1451 5 fwd complex; r 1451 5 rvs complex; r 1451 6 fwd complex; r 1451 6 rvs complex; r 1451 7 fwd complex; r 1451 7 rvs complex; r 1451 8 fwd complex; r 1451 8 rvs complex; r 1451 9 fwd complex; r 1451 9 rvs complex; r 1452 10 fwd complex; r 1452 10 rvs complex; r 1452 11 fwd complex; r 1452 11 rvs complex; r 1452 12 fwd complex; r 1452 12 rvs complex; r 1452 13 fwd complex; r 1452 13 rvs complex; r 1452 14 fwd complex; r 1452 14 rvs complex; r 1452 15 fwd complex; r 1452 15 rvs complex; r 1452 16 fwd complex; r 1452 16 rvs complex; r 1452 17 fwd complex; r 1452 17 rvs complex; r 1452 18 fwd complex; r 1452 18 rvs complex; r 1452 19 fwd complex; r 1452 19 rvs complex; r 1452 1 fwd complex; r 1452 1 rvs complex; r 1452 20 fwd complex; r 1452 20 rvs complex; r 1452 21 fwd complex; r 1452 21 rvs complex; r 1452 22 fwd complex; r 1452 22 rvs complex; r 1452 23 fwd complex; r 1452 23 rvs complex; r 1452 24 fwd complex; r 1452 24 rvs complex; r 1452 25 fwd complex; r 1452 25 rvs complex; r 1452 26 fwd complex; r 1452 26 rvs complex; r 1452 2 fwd complex; r 1452 2 rvs complex; r 1452 3 fwd complex; r 1452 3 rvs complex; r 1452 4 fwd complex; r 1452 4 rvs complex; r 1452 5 fwd complex; r 1452 5 rvs complex; r 1452 6 fwd complex; r 1452 6 rvs complex; r 1452 7 fwd complex; r 1452 7 rvs complex; r 1452 8 fwd complex; r 1452 8 rvs complex; r 1452 9 fwd complex; r 1452 9 rvs complex; r 1453 10 fwd complex; r 1453 10 rvs complex; r 1453 11 fwd complex; r 1453 11 rvs complex; r 1453 12 fwd complex; r 1453 12 rvs complex; r 1453 13 fwd complex; r 1453 13 rvs complex; r 1453 14 fwd complex; r 1453 14 rvs complex; r 1453 15 fwd complex; r 1453 15 rvs complex; r 1453 16 fwd complex; r 1453 16 rvs complex; r 1453 17 fwd complex; r 1453 17 rvs complex; r 1453 18 fwd complex; r 1453 18 rvs complex; r 1453 19 fwd complex; r 1453 19 rvs complex; r 1453 1 fwd complex; r 1453 1 rvs complex; r 1453 20 fwd complex; r 1453 20 rvs complex; r 1453 21 fwd complex; r 1453 21 rvs complex; r 1453 22 fwd complex; r 1453 22 rvs complex; r 1453 23 fwd complex; r 1453 23 rvs complex; r 1453 2 fwd complex; r 1453 2 rvs complex; r 1453 3 fwd complex; r 1453 3 rvs complex; r 1453 4 fwd complex; r 1453 4 rvs complex; r 1453 5 fwd complex; r 1453 5 rvs complex; r 1453 6 fwd complex; r 1453 6 rvs complex; r 1453 7 fwd complex; r 1453 7 rvs complex; r 1453 8 fwd complex; r 1453 8 rvs complex; r 1453 9 fwd complex; r 1453 9 rvs complex; r 1454 1 fwd complex; r 1454 1 rvs complex; r 1454 2 fwd complex; r 1454 2 rvs complex; r 1454 3 fwd complex; r 1454 3 rvs complex; r 1454 4 fwd complex; r 1454 4 rvs complex; r 1454 5 fwd complex; r 1454 5 rvs complex; r 1454 6 fwd complex; r 1454 6 rvs complex; r 1455 10 fwd complex; r 1455 10 rvs complex; r 1455 11 fwd complex; r 1455 11 rvs complex; r 1455 12 fwd complex; r 1455 12 rvs complex; r 1455 13 fwd complex; r 1455 13 rvs complex; r 1455 14 fwd complex; r 1455 14 rvs complex; r 1455 15 fwd complex; r 1455 15 rvs complex; r 1455 16 fwd complex.
Boundary reactions, cytoplasm, leaves the system: r 1455 16 rvs complex; r 1455 17 fwd complex; r 1455 17 rvs complex; r 1455 18 fwd complex; r 1455 18 rvs complex; r 1455 19 fwd complex; r 1455 19 rvs complex; r 1455 1 fwd complex; r 1455 1 rvs complex; r 1455 20 fwd complex; r 1455 20 rvs complex; r 1455 21 fwd complex; r 1455 21 rvs complex; r 1455 22 fwd complex; r 1455 22 rvs complex; r 1455 2 fwd complex; r 1455 2 rvs complex; r 1455 3 fwd complex; r 1455 3 rvs complex; r 1455 4 fwd complex; r 1455 4 rvs complex; r 1455 5 fwd complex; r 1455 5 rvs complex; r 1455 6 fwd complex; r 1455 6 rvs complex; r 1455 7 fwd complex; r 1455 7 rvs complex; r 1455 8 fwd complex; r 1455 8 rvs complex; r 1455 9 fwd complex; r 1455 9 rvs complex; r 1456 1 fwd complex; r 1456 1 rvs complex; r 1456 2 fwd complex; r 1456 2 rvs complex; r 1456 3 fwd complex; r 1456 3 rvs complex; r 1456 4 fwd complex; r 1456 4 rvs complex; r 1456 5 fwd complex; r 1456 5 rvs complex; r 1456 6 fwd complex; r 1456 6 rvs complex; r 1457 10 fwd complex; r 1457 10 rvs complex; r 1457 11 fwd complex; r 1457 11 rvs complex; r 1457 12 fwd complex; r 1457 12 rvs complex; r 1457 13 fwd complex; r 1457 13 rvs complex; r 1457 14 fwd complex; r 1457 14 rvs complex; r 1457 15 fwd complex; r 1457 15 rvs complex; r 1457 16 fwd complex; r 1457 16 rvs complex; r 1457 17 fwd complex; r 1457 17 rvs complex; r 1457 18 fwd complex; r 1457 18 rvs complex; r 1457 19 fwd complex; r 1457 19 rvs complex; r 1457 1 fwd complex; r 1457 1 rvs complex; r 1457 2 fwd complex; r 1457 2 rvs complex; r 1457 3 fwd complex; r 1457 3 rvs complex; r 1457 4 fwd complex; r 1457 4 rvs complex; r 1457 5 fwd complex; r 1457 5 rvs complex; r 1457 6 fwd complex; r 1457 6 rvs complex; r 1457 7 fwd complex; r 1457 7 rvs complex; r 1457 8 fwd complex; r 1457 8 rvs complex; r 1457 9 fwd complex; r 1457 9 rvs complex; r 1458 10 fwd complex; r 1458 10 rvs complex; r 1458 11 fwd complex; r 1458 11 rvs complex; r 1458 12 fwd complex; r 1458 12 rvs complex; r 1458 13 fwd complex; r 1458 13 rvs complex; r 1458 14 fwd complex; r 1458 14 rvs complex; r 1458 15 fwd complex; r 1458 15 rvs complex; r 1458 16 fwd complex; r 1458 16 rvs complex; r 1458 17 fwd complex; r 1458 17 rvs complex; r 1458 18 fwd complex; r 1458 18 rvs complex; r 1458 19 fwd complex; r 1458 19 rvs complex; r 1458 1 fwd complex; r 1458 1 rvs complex; r 1458 20 fwd complex; r 1458 20 rvs complex; r 1458 21 fwd complex; r 1458 21 rvs complex; r 1458 22 fwd complex; r 1458 22 rvs complex; r 1458 23 fwd complex; r 1458 23 rvs complex; r 1458 24 fwd complex; r 1458 24 rvs complex; r 1458 2 fwd complex; r 1458 2 rvs complex; r 1458 3 fwd complex; r 1458 3 rvs complex; r 1458 4 fwd complex; r 1458 4 rvs complex; r 1458 5 fwd complex; r 1458 5 rvs complex; r 1458 6 fwd complex; r 1458 6 rvs complex; r 1458 7 fwd complex; r 1458 7 rvs complex; r 1458 8 fwd complex; r 1458 8 rvs complex; r 1458 9 fwd complex; r 1458 9 rvs complex; r 1459 10 fwd complex; r 1459 10 rvs complex; r 1459 11 fwd complex; r 1459 11 rvs complex; r 1459 12 fwd complex; r 1459 12 rvs complex; r 1459 13 fwd complex; r 1459 13 rvs complex; r 1459 14 fwd complex; r 1459 14 rvs complex; r 1459 15 fwd complex; r 1459 15 rvs complex; r 1459 16 fwd complex; r 1459 16 rvs complex; r 1459 17 fwd complex; r 1459 17 rvs complex; r 1459 18 fwd complex; r 1459 18 rvs complex; r 1459 19 fwd complex; r 1459 19 rvs complex; r 1459 1 fwd complex.